Nicotinate and nicotinamide metabolism in Yarrowia lipolytica
Subsystem of v4.1.2 (Halion1/dFBA-Y.lipo), a genome-scale metabolic model of Yarrowia lipolytica. It holds 30 reactions and 20 genes.

1. 5'-nucleotidase (CMP) (y000076), EC 3.1.3.-
   CMP + H2O → cytidine + phosphate  (cytoplasm)
   Genes: YALI0F26785g
   Evidence: PMID 11934891, 23670538
   KEGG R00511
   Note: Reaction included due to orthology and bidirectional BLAST with S. cerevisiae gene, added by getModelFromHomology

2. 5'-nucleotidase (IMP) (y000077), EC 3.1.3.99
   H2O + IMP → inosine + phosphate  (cytoplasm)
   Genes: YALI0E11913g
   Evidence: PMID 12735798
   KEGG R01126
   Note: Reaction included due to orthology and bidirectional BLAST with S. cerevisiae gene, added by getModelFromHomology

3. inosine phosphorylase (y000951), EC 2.4.2.1
   inosine + phosphate ⇌ alpha-D-ribose 1-phosphate + hypoxanthine  (cytoplasm)
   Genes: YALI0F30129g
   Evidence: PMID 23670538
   Note: Reaction included due to orthology and bidirectional BLAST with S. cerevisiae gene, added by getModelFromHomology

4. guanosine phosphorylase (y000949), EC 2.4.2.1
   guanosine + phosphate ⇌ alpha-D-ribose 1-phosphate + guanine  (cytoplasm)
   Genes: YALI0F30129g
   Evidence: PMID 23670538
   Note: Reaction included due to orthology and bidirectional BLAST with S. cerevisiae gene, added by getModelFromHomology

5. purine-nucleoside phosphorylase (nicotinate) (y200010), EC 2.4.2.1
   phosphate + nicotinate D-ribonucleoside ⇌ alpha-D-ribose 1-phosphate + H+ + nicotinate  (cytoplasm)
   Genes: YALI0F30129g
   Note: Reaction curated by previous model reconstruction (iNL895, iYL619_PCP, etc.)

6. NAPRtase (y000774), EC 6.3.4.21
   H+ + nicotinate + PRPP → diphosphate + nicotinic acid D-ribonucleotide  (cytoplasm)
   Genes: YALI0B00220g
   KEGG R01724
   Note: Reaction included due to orthology and bidirectional BLAST with S. cerevisiae gene, added by getModelFromHomology

7. nicotinate-nucleotide adenylyltransferase (y000785), EC 2.7.7.1, 2.7.7.18
   ATP + H+ + nicotinic acid D-ribonucleotide → deamido-NAD(+) + diphosphate  (cytoplasm)
   Genes: YALI0E25652g
   Evidence: PMID 15078171
   KEGG R03005
   Note: Reaction included due to orthology and bidirectional BLAST with S. cerevisiae gene, added by getModelFromHomology

8. NAD synthase (y000768), EC 6.3.5.1
   ATP + deamido-NAD(+) + H2O + L-glutamine → AMP + diphosphate + H+ + L-glutamate + NAD  (cytoplasm)
   Genes: YALI0A20108g
   Evidence: PMID 12771147
   Note: Reaction included due to orthology and bidirectional BLAST with S. cerevisiae gene, added by getModelFromHomology

9. 5'-nucleotidase (UMP) (y000078), EC 3.1.3.-
   H2O + UMP → phosphate + uridine  (cytoplasm)
   Genes: YALI0F26785g
   Evidence: PMID 11934891, 23670538
   KEGG R00963
   Note: Reaction included due to orthology and bidirectional BLAST with S. cerevisiae gene, added by getModelFromHomology

10. uridine hydrolase (y004045), EC 3.2.2.3
   H2O + uridine → D-ribose + uracil  (cytoplasm)
   Genes: YALI0F03597g
   Evidence: PMID 23670538
   Note: Reaction included due to orthology and bidirectional BLAST with S. cerevisiae gene, added by getModelFromHomology

11. NAD diphosphatase (y000764), EC 3.6.1.22
   H2O + NAD → AMP + 2 H+ + NMN  (peroxisome)
   Genes: YALI0F08283g
   Note: Reaction included due to orthology with S. cerevisiae gene, added by getModelFromHomology

12. NAD kinase (y000765), EC 2.7.1.23, 2.7.1.86
   ATP + NAD → ADP + H+ + NADP(+)  (cytoplasm)
   Genes: YALI0E23991g or YALI0E27874g
   Evidence: PMID 15978040
   KEGG R00104

13. succinate-semialdehyde dehydrogenase (NADP) (y001023), EC 1.2.1.16
   H2O + NADP(+) + succinic semialdehyde → 2 H+ + NADPH + succinate  (cytoplasm)
   Genes: YALI0F26191g
   Evidence: PMID 11031268
   KEGG R00714
   Note: Reaction included due to bidirectional BLAST with S. cerevisiae gene, added by getModelFromHomology

14. NAD kinase (y000766), EC 2.7.1.23, 2.7.1.86
   ATP + NAD → ADP + H+ + NADP(+)  (mitochondrion)
   Genes: YALI0E17963g or YALI0E23991g or YALI0E27874g
   Evidence: PMID 15978040
   KEGG R00104

15. NAD nucleosidase nuclear (y000767), EC 3.5.1.-
   H2O + NAD → ADP-ribose + H+ + nicotinamide  (nucleus)
   Genes: YALI0C23034g or YALI0F11583g
   Evidence: PMID 17482543
   KEGG R00102
   Note: Reaction included due to orthology and bidirectional BLAST with S. cerevisiae gene, added by getModelFromHomology

16. NAD synthase (y000769), EC 6.3.5.1
   ATP + deamido-NAD(+) + H2O + L-glutamine ⇌ AMP + diphosphate + H+ + L-glutamate + NAD  (nucleus)
   Genes: YALI0A20108g
   Evidence: PMID 12771147
   Note: Reaction included due to orthology and bidirectional BLAST with S. cerevisiae gene, added by getModelFromHomology

17. NADH kinase (y000771), EC 2.7.1.23, 2.7.1.86
   ATP + NADH → ADP + H+ + NADPH  (cytoplasm)
   Genes: YALI0E23991g or YALI0E27874g
   Evidence: PMID 15978040
   KEGG R00105

18. NADH kinase mitochondrial (y000772), EC 2.7.1.23, 2.7.1.86
   ATP + NADH → ADP + H+ + NADPH  (mitochondrion)
   Genes: YALI0E17963g or YALI0E23991g or YALI0E27874g
   Evidence: PMID 15978040
   KEGG R00105

19. NAPRtase (y000775), EC 6.3.4.21
   H+ + nicotinate + PRPP → diphosphate + nicotinic acid D-ribonucleotide  (mitochondrion)
   Genes: YALI0B00220g
   KEGG R01724
   Note: Reaction included due to orthology and bidirectional BLAST with S. cerevisiae gene, added by getModelFromHomology

20. nicotinamide-nucleotide adenylyltransferase (y000784), EC 2.7.7.1, 2.7.7.18
   ATP + H+ + NMN → diphosphate + NAD  (nucleus)
   Genes: YALI0E25652g
   Evidence: PMID 15078171
   KEGG R00137
   Note: Reaction included due to orthology and bidirectional BLAST with S. cerevisiae gene, added by getModelFromHomology

21. nicotinate-nucleotide diphosphorylase (carboxylating) (y000786), EC 2.4.2.19
   2 H+ + PRPP + quinolinate → CO2 + diphosphate + nicotinic acid D-ribonucleotide  (cytoplasm)
   Genes: YALI0E07073g
   KEGG R03348
   Note: Reaction included due to bidirectional BLAST with S. cerevisiae gene, added by getModelFromHomology

22. nicotinate-nucleotide diphosphorylase (carboxylating) (y000787), EC 2.4.2.19
   2 H+ + PRPP + quinolinate → CO2 + diphosphate + nicotinic acid D-ribonucleotide  (mitochondrion)
   Genes: YALI0E07073g
   KEGG R03348
   Note: Reaction included due to bidirectional BLAST with S. cerevisiae gene, added by getModelFromHomology

23. guanosine phosphorylase (y000950), EC 2.4.2.1
   guanosine + phosphate ⇌ alpha-D-ribose 1-phosphate + guanine  (mitochondrion)
   Genes: YALI0F30129g
   Evidence: PMID 23670538
   Note: Reaction included due to orthology and bidirectional BLAST with S. cerevisiae gene, added by getModelFromHomology

24. nicotinamidase (y000781), EC 3.5.1.19
   H2O + nicotinamide → ammonium + nicotinate  (cytoplasm)
   Genes: YALI0A21153g
   Note: Reaction included due to orthology and bidirectional BLAST with S. cerevisiae gene, added by getModelFromHomology

25. nicotinamide-nucleotide adenylyltransferase (y000783), EC 2.7.7.1, 2.7.7.18
   ATP + H+ + NMN → diphosphate + NAD  (cytoplasm)
   Genes: YALI0E25652g
   Evidence: PMID 15078171
   KEGG R00137
   Note: Reaction included due to orthology and bidirectional BLAST with S. cerevisiae gene, added by getModelFromHomology

26. purine-nucleoside phosphorylase (y000943), EC 2.4.2.1, 2.4.2.28, 3.2.2.3
   nicotinamide ribose + phosphate → alpha-D-ribose 1-phosphate + H+ + nicotinamide  (cytoplasm)
   Genes: YALI0F03597g and YALI0B13420g and YALI0F30129g
   Evidence: PMID 17482543
   Note: Reaction included due to orthology and bidirectional BLAST with S. cerevisiae gene, added by getModelFromHomology

27. ribosylnicotinamide kinase (y000983), EC 2.7.1.173, 2.7.1.22
   ATP + nicotinamide ribose → ADP + H+ + NMN  (cytoplasm)
   Genes: YALI0B14729g
   Evidence: PMID 15137942
   KEGG R02324
   Note: Reaction included due to orthology with S. cerevisiae gene, added by getModelFromHomology

28. nucleotidase (NMN) (y200011), EC 3.1.3.5
   H2O + NMN → nicotinamide ribose + phosphate  (cytoplasm)
   Genes: YALI0A08217g or YALI0C19866g
   Note: Reaction curated by previous model reconstruction (iNL895, iYL619_PCP, etc.)

29. nucleotidase (nicotinate D-ribonucleotide) (y200012), EC 3.1.3.5
   H2O + nicotinate D-ribonucleotide → phosphate + nicotinate D-ribonucleoside  (cytoplasm)
   Genes: YALI0A08217g or YALI0C19866g
   Note: Reaction curated by previous model reconstruction (iNL895, iYL619_PCP, etc.)

30. nicotinate riboside kinase (y200013), EC 2.7.1.22
   ATP + nicotinate D-ribonucleoside → ADP + H+ + nicotinate D-ribonucleotide  (cytoplasm)
   Genes: YALI0B14729g
   Note: Reaction curated by previous model reconstruction (iNL895, iYL619_PCP, etc.)

Genes: YALI0F26785g, YALI0E11913g, YALI0F08283g, YALI0E23991g, YALI0E27874g, YALI0E17963g, YALI0C23034g, YALI0F11583g, YALI0A20108g, YALI0B00220g, YALI0A21153g, YALI0E25652g, YALI0E07073g, YALI0F03597g, YALI0B13420g, YALI0F30129g, YALI0B14729g, YALI0F26191g, YALI0A08217g, YALI0C19866g